Oxidative Phosphorylation in Citrobacter freundii CFNIH1
Subsystem of KBase model GCF_000648515.1, a genome-scale metabolic model of Citrobacter freundii CFNIH1. It holds 22 reactions and 73 genes.
The model file names no subsystems; reactions are grouped by the subsystem or pathway that their identifiers have in BiGG, VMH, KEGG or MetaCyc, so a group may be only a fragment of its pathway.

1. hydrogenase (ubiquinone-8: 2 protons) (rxn10118_c0), EC 1.18.99.1
   2 H+ [cytosol] + H2 [cytosol] + Ubiquinone-8 [cytosol] => 2 H+ [extracellular space] + Ubiquinol-8 [cytosol]
   Genes: (CFNIH1_RS11430 and CFNIH1_RS11435 and CFNIH1_RS02225 and CFNIH1_RS02210) or (CFNIH1_RS00615 and CFNIH1_RS13605 and CFNIH1_RS17095 and CFNIH1_RS00610 and CFNIH1_RS11425 and CFNIH1_RS00630 and CFNIH1_RS00625 and CFNIH1_RS17940 and CFNIH1_RS11405 and CFNIH1_RS00620 and CFNIH1_RS00605)

2. succinate dehyrdogenase (rxn10126_c0)
   FADH2 + Ubiquinone-8 => FAD + H+ + Ubiquinol-8  (cytosol)
   Genes: (CFNIH1_RS13510 and CFNIH1_RS08330 and CFNIH1_RS08335 and CFNIH1_RS13515) or CFNIH1_RS13500 or CFNIH1_RS13505

3. Glucose dehydrogenase (ubiquinone-8 as acceptor) (rxn10116_c0)
   H2O [cytosol] + D-Glucose [cytosol] + Ubiquinone-8 [extracellular space] => H+ [cytosol] + GLCN [cytosol] + Ubiquinol-8 [extracellular space]
   Genes: CFNIH1_RS14120 or CFNIH1_RS10190

4. NAD(P) transhydrogenase (rxn10125_c0), EC 1.6.1.1
   NADH [cytosol] + NADP [cytosol] + 2 H+ [extracellular space] <=> NAD [cytosol] + NADPH [cytosol] + 2 H+ [cytosol]
   Genes: (CFNIH1_RS17210 and CFNIH1_RS17215) or CFNIH1_RS07310

5. lactate oxidation (rxn08792_c0), EC 1.1.2.3
   L-Lactate + Ubiquinone-8 => Pyruvate + Ubiquinol-8  (cytosol)
   Genes: CFNIH1_RS05555

6. formate dehydrogenase (quinone-8: 2 protons) (rxn10114_c0), EC 1.2.2.1
   Formate [cytosol] + 3 H+ [cytosol] + Ubiquinone-8 [cytosol] => CO2 [cytosol] + 2 H+ [extracellular space] + Ubiquinol-8 [cytosol]
   Genes: CFNIH1_RS06935 and CFNIH1_RS17675 and CFNIH1_RS15740 and CFNIH1_RS06925 and CFNIH1_RS17685 and CFNIH1_RS17670 and CFNIH1_RS17680 and CFNIH1_RS06940 and CFNIH1_RS06930

7. Trimethylamine N-oxide reductase (demethylmenaquinol 8) (rxn10128_c0)
   H+ [cytosol] + (CH3)3NO [cytosol] + 2-Demethylmenaquinol 8 [extracellular space] <=> H2O [cytosol] + (CH3)3N [cytosol] + 2-Demethylmenaquinone 8 [extracellular space]
   Genes: CFNIH1_RS21825 or (CFNIH1_RS14940 and CFNIH1_RS21820) or CFNIH1_RS14935

8. Trimethylamine N-oxide reductase (menaquinol 8) (rxn09313_c0)
   H+ + (CH3)3NO + Menaquinol 8 <=> H2O + (CH3)3N + Menaquinone 8  (cytosol)
   Genes: CFNIH1_RS12050 and CFNIH1_RS17310 and CFNIH1_RS14315 and CFNIH1_RS12060 and CFNIH1_RS12055 and CFNIH1_RS14325

9. Trimethylamine N-oxide reductase (demethylmenaquinol 8) (rxn09315_c0)
   H+ + (CH3)3NO + 2-Demethylmenaquinol 8 <=> H2O + (CH3)3N + 2-Demethylmenaquinone 8  (cytosol)
   Genes: CFNIH1_RS12050 and CFNIH1_RS17310 and CFNIH1_RS14315 and CFNIH1_RS12060 and CFNIH1_RS12055 and CFNIH1_RS14325

10. Trimethylamine N-oxide reductase (menaquinol 8) (rxn10127_c0)
   H+ [cytosol] + (CH3)3NO [cytosol] + Menaquinol 8 [extracellular space] <=> H2O [cytosol] + (CH3)3N [cytosol] + Menaquinone 8 [extracellular space]
   Genes: CFNIH1_RS21825 or (CFNIH1_RS14940 and CFNIH1_RS21820) or CFNIH1_RS14935

11. quinone reductase (rxn08976_c0), EC 1.6.5.2, 1.6.5.3
   NADH + H+ + 2-Demethylmenaquinone 8 => NAD + 2-Demethylmenaquinol 8  (cytosol)
   Genes: CFNIH1_RS15410

12. Dimethyl sulfoxide reductase (Demethylmenaquinol 8) (rxn08356_c0)
   DMSO + 2-Demethylmenaquinol 8 <=> H2O + Methyl sulfide + 2-Demethylmenaquinone 8  (cytosol)
   Genes: CFNIH1_RS12050 and CFNIH1_RS17310 and CFNIH1_RS14315 and CFNIH1_RS12060 and CFNIH1_RS12055 and CFNIH1_RS14325

13. Dimethyl sulfoxide reductase (Menaquinol 8) (rxn08354_c0)
   DMSO + Menaquinol 8 <=> H2O + Methyl sulfide + Menaquinone 8  (cytosol)
   Genes: CFNIH1_RS12050 and CFNIH1_RS17310 and CFNIH1_RS14315 and CFNIH1_RS12060 and CFNIH1_RS12055 and CFNIH1_RS14325

14. NADH dehydrogenase (menaquinone-8 & 0 protons) (rxn08971_c0), EC 1.6.5.3
   NADH + H+ + Menaquinone 8 => NAD + Menaquinol 8  (cytosol)
   Genes: CFNIH1_RS15410

15. Nitrate reductase (Menaquinol-8) (rxn10121_c0)
   2 H+ [cytosol] + Nitrate [cytosol] + Menaquinol 8 [cytosol] <=> H2O [cytosol] + 2 H+ [extracellular space] + Nitrite [cytosol] + Menaquinone 8 [cytosol]
   Genes: CFNIH1_RS04505 or (CFNIH1_RS19130 and CFNIH1_RS17725 and CFNIH1_RS17720 and CFNIH1_RS19140 and CFNIH1_RS17735 and CFNIH1_RS19135 and CFNIH1_RS17730 and CFNIH1_RS19145) or CFNIH1_RS22285

16. glycerol-3-phosphate dehydrogenase (menaquinone-8) (rxn08557_c0), EC 1.1.99.5
   Glycerol-3-phosphate + Menaquinone 8 => Glycerone-phosphate + Menaquinol 8  (cytosol)
   Genes: CFNIH1_RS04715 or (CFNIH1_RS22440 and CFNIH1_RS22435)

17. cytochrome oxidase bd (menaquinol-8: 2 protons) (rxn10806_c0)
   0.5 O2 [cytosol] + 2 H+ [cytosol] + Menaquinol 8 [cytosol] => H2O [cytosol] + 2 H+ [extracellular space] + Menaquinone 8 [cytosol]
   Genes: CFNIH1_RS12120 or (CFNIH1_RS13605 and CFNIH1_RS11405 and CFNIH1_RS17940 and CFNIH1_RS17095) or CFNIH1_RS12110 or (CFNIH1_RS13610 and CFNIH1_RS17090 and CFNIH1_RS17945 and CFNIH1_RS11400) or CFNIH1_RS13500 or CFNIH1_RS12105 or CFNIH1_RS12115

18. L-Lactate dehydrogenase (menaquinone) (rxn08793_c0), EC 1.1.2.3
   L-Lactate + Menaquinone 8 => Pyruvate + Menaquinol 8  (cytosol)
   Genes: CFNIH1_RS05555

19. Hydrogenase (menaquinone8: 2 protons) (rxn10119_c0), EC 1.18.99.1
   2 H+ [cytosol] + H2 [cytosol] + Menaquinone 8 [cytosol] => 2 H+ [extracellular space] + Menaquinol 8 [cytosol]
   Genes: CFNIH1_RS11430 and CFNIH1_RS02225 and CFNIH1_RS11435 and CFNIH1_RS02210

20. Hydrogenase (Demethylmenaquinone-8: 2 protons) (rxn10117_c0), EC 1.18.99.1
   2 H+ [cytosol] + H2 [cytosol] + 2-Demethylmenaquinone 8 [cytosol] => 2 H+ [extracellular space] + 2-Demethylmenaquinol 8 [cytosol]
   Genes: CFNIH1_RS11430 and CFNIH1_RS02225 and CFNIH1_RS11435 and CFNIH1_RS02210

21. Nitrate reductase (Ubiquinol-8) (rxn10120_c0), EC 1.7.99.4
   2 H+ [cytosol] + Nitrate [cytosol] + Ubiquinol-8 [cytosol] => H2O [cytosol] + 2 H+ [extracellular space] + Nitrite [cytosol] + Ubiquinone-8 [cytosol]
   Genes: (CFNIH1_RS19130 and CFNIH1_RS17725 and CFNIH1_RS17720 and CFNIH1_RS19140 and CFNIH1_RS17735 and CFNIH1_RS19135 and CFNIH1_RS17730 and CFNIH1_RS19145) or CFNIH1_RS22285 or (CFNIH1_RS22270 and CFNIH1_RS22275 and CFNIH1_RS22280 and CFNIH1_RS22265)

22. crotonobetainyl-CoA: carnitine CoA transferase (rxn08257_c0)
   crotonobetaine + Carnitinyl-CoA => Carnitine + crotonobetainyl-CoA  (cytosol)
   Genes: CFNIH1_RS09740

Genes: CFNIH1_RS11430, CFNIH1_RS11435, CFNIH1_RS02225, CFNIH1_RS02210, CFNIH1_RS00615, CFNIH1_RS13605, CFNIH1_RS17095, CFNIH1_RS00610, CFNIH1_RS11425, CFNIH1_RS00630, CFNIH1_RS00625, CFNIH1_RS17940, CFNIH1_RS11405, CFNIH1_RS00620, CFNIH1_RS00605, CFNIH1_RS13510, CFNIH1_RS08330, CFNIH1_RS08335, CFNIH1_RS13515, CFNIH1_RS13500, CFNIH1_RS13505, CFNIH1_RS12050, CFNIH1_RS17310, CFNIH1_RS14315, CFNIH1_RS12060, CFNIH1_RS12055, CFNIH1_RS14325, CFNIH1_RS15410, CFNIH1_RS14120, CFNIH1_RS10190, CFNIH1_RS17210, CFNIH1_RS17215, CFNIH1_RS07310, CFNIH1_RS05555, CFNIH1_RS06935, CFNIH1_RS17675, CFNIH1_RS15740, CFNIH1_RS06925, CFNIH1_RS17685, CFNIH1_RS17670, CFNIH1_RS17680, CFNIH1_RS06940, CFNIH1_RS06930, CFNIH1_RS04715, CFNIH1_RS22440, CFNIH1_RS22435, CFNIH1_RS04505, CFNIH1_RS19130, CFNIH1_RS17725, CFNIH1_RS17720, CFNIH1_RS19140, CFNIH1_RS17735, CFNIH1_RS19135, CFNIH1_RS17730, CFNIH1_RS19145, CFNIH1_RS22285, CFNIH1_RS21825, CFNIH1_RS14940, CFNIH1_RS21820, CFNIH1_RS14935, CFNIH1_RS22270, CFNIH1_RS22275, CFNIH1_RS22280, CFNIH1_RS22265, CFNIH1_RS12120, CFNIH1_RS12110, CFNIH1_RS13610, CFNIH1_RS17090, CFNIH1_RS17945, CFNIH1_RS11400, CFNIH1_RS12105, CFNIH1_RS12115, CFNIH1_RS09740